AGORA2 Escherichia coli 4 0967: Transport, periplasmatic (part 3 of 6)
Organism: Escherichia coli 4 0967
1150 reactions.

- ATP [cytosol] + Cu2+ [cytosol] + H2O [cytosol] -> ADP [cytosol] + Cu2+ [periplasm] + H+ [cytosol] + phosphate [cytosol]. Copper export via ATPase, periplasmatic, no gene assigned.
- cerivastatin-M1-glucuronide [extracellular space] <-> cerivastatin-M1-glucuronide [periplasm]. cerivastatin-M1-glucuronide diffusion extracellular to periplasm, no gene assigned.
- cerivastatin-M1-glucuronide [periplasm] + H+ [periplasm] -> cerivastatin-M1-glucuronide [cytosol] + H+ [cytosol]. Glucuronate transport in via proton symport cerivastatin-M1-glucuronide, periplasmatic, no gene assigned.
- cerivastatin-M23-glucuronide [extracellular space] <-> cerivastatin-M23-glucuronide [periplasm]. cerivastatin-M23-glucuronide diffusion extracellular to periplasm, no gene assigned.
- cerivastatin-M23-glucuronide [periplasm] + H+ [periplasm] -> cerivastatin-M23-glucuronide [cytosol] + H+ [cytosol]. Glucuronate transport in via proton symport cerivastatin-M23-glucuronide, periplasmatic, no gene assigned.
- Cyanate [extracellular space] <-> Cyanate [periplasm]. Cyanate diffusion extracellular to periplasm, no gene assigned.
- Cyanate [periplasm] + H+ [periplasm] -> Cyanate [cytosol] + H+ [cytosol]. Cyanate transport via proton symport, periplasmatic, no gene assigned.
- Cytidine [extracellular space] <-> Cytidine [periplasm]. Cytidine diffusion extracellular to periplasm, no gene assigned.
- Cytidine [periplasm] + H+ [periplasm] -> Cytidine [cytosol] + H+ [cytosol]. cytidine transport in via proton symport, periplasmatic, no gene assigned.
- Cytidine [periplasm] + Sodium [periplasm] -> Cytidine [cytosol] + Sodium [cytosol]. Cytidine Transport in via Sodium Symport, periplasmatic, no gene assigned.
- Clonazepam [extracellular space] <-> Clonazepam [periplasm]. Clonazepam diffusion extracellular to periplasm, no gene assigned.
- Deaminated Amiodarone Glucuronide (M14) [extracellular space] <-> Deaminated Amiodarone Glucuronide (M14) [periplasm]. Deaminated Amiodarone Glucuronide (M14) diffusion extracellular to periplasm, no gene assigned.
- Deaminated Amiodarone Glucuronide (M14) [periplasm] + H+ [periplasm] -> Deaminated Amiodarone Glucuronide (M14) [cytosol] + H+ [cytosol]. Glucuronate transport in via proton symport Deaminated Amiodarone Glucuronide (M14), periplasmatic, no gene assigned.
- Deaminated Amiodarone (M5) [cytosol] -> Deaminated Amiodarone (M5) [periplasm]. beta-glucuronidase reaction product export Deaminated Amiodarone (M5), periplasmatic, no gene assigned.
- Deaminated Amiodarone (M5) [extracellular space] <-> Deaminated Amiodarone (M5) [periplasm]. Deaminated Amiodarone (M5) diffusion extracellular to periplasm, no gene assigned.
- 2-deoxyadenosine [extracellular space] <-> 2-deoxyadenosine [periplasm]. 2-deoxyadenosine diffusion extracellular to periplasm, no gene assigned.
- 2-deoxyadenosine [periplasm] + H+ [periplasm] <-> 2-deoxyadenosine [cytosol] + H+ [cytosol]. deoxyadenosine transport in via proton symport reversible, periplasmatic, no gene assigned.
- Diclofenac Acyl Glucuronide [extracellular space] <-> Diclofenac Acyl Glucuronide [periplasm]. Diclofenac Acyl Glucuronide diffusion extracellular to periplasm, no gene assigned.
- Diclofenac Acyl Glucuronide [periplasm] + H+ [periplasm] -> Diclofenac Acyl Glucuronide [cytosol] + H+ [cytosol]. Glucuronate transport in via proton symport Diclofenac Acyl Glucuronide, periplasmatic, no gene assigned.
- Diclofenac [cytosol] -> Diclofenac [periplasm]. beta-glucuronidase reaction product export Diclofenac, periplasmatic, no gene assigned.
- Diclofenac [extracellular space] <-> Diclofenac [periplasm]. Diclofenac diffusion extracellular to periplasm, no gene assigned.
- deoxycholic acid [extracellular space] <-> deoxycholic acid [periplasm]. deoxycholic acid diffusion extracellular to periplasm, no gene assigned.
- Deoxycytidine [extracellular space] <-> Deoxycytidine [periplasm]. Deoxycytidine diffusion extracellular to periplasm, no gene assigned.
- Deoxycytidine [periplasm] + H+ [periplasm] <-> Deoxycytidine [cytosol] + H+ [cytosol]. deoxycytidine transport in via proton symport reversible, periplasmatic, no gene assigned.
- Di-N-Desethylamiodarone Glucuronide Conjugate (DDEA_Glc) [extracellular space] <-> Di-N-Desethylamiodarone Glucuronide Conjugate (DDEA_Glc) [periplasm]. Di-N-Desethylamiodarone Glucuronide Conjugate (DDEA_Glc)  diffusion extracellular to periplasm, no gene assigned.
- Di-N-Desethylamiodarone Glucuronide Conjugate (DDEA_Glc) [periplasm] + H+ [periplasm] -> Di-N-Desethylamiodarone Glucuronide Conjugate (DDEA_Glc) [cytosol] + H+ [cytosol]. Glucuronate transport in via proton symport Di-N-Desethylamiodarone Glucuronide Conjugate (DDEA_Glc), periplasmatic, no gene assigned.
- Di-N-Desethylamiodarone (DDEA) [cytosol] -> Di-N-Desethylamiodarone (DDEA) [periplasm]. beta-glucuronidase reaction product export Di-N-Desethylamiodarone (DDEA), periplasmatic, no gene assigned.
- Di-N-Desethylamiodarone (DDEA) [extracellular space] <-> Di-N-Desethylamiodarone (DDEA) [periplasm]. Di-N-Desethylamiodarone (DDEA)  diffusion extracellular to periplasm, no gene assigned.
- Desmethylastemozole Glucuronide [extracellular space] <-> Desmethylastemozole Glucuronide [periplasm]. Desmethylastemozole Glucuronide diffusion extracellular to periplasm, no gene assigned.
- Desmethylastemozole Glucuronide [periplasm] + H+ [periplasm] -> Desmethylastemozole Glucuronide [cytosol] + H+ [cytosol]. Glucuronate transport in via proton symport Desmethylastemozole Glucuronide, periplasmatic, no gene assigned.
- Desmethylastemizole [cytosol] -> Desmethylastemizole [periplasm]. beta-glucuronidase reaction product export Desmethylastemizole, periplasmatic, no gene assigned.
- Desmethylastemizole [extracellular space] <-> Desmethylastemizole [periplasm]. Desmethylastemizole diffusion extracellular to periplasm, no gene assigned.
- Gemcitabine [extracellular space] <-> Gemcitabine [periplasm]. Gemcitabine diffusion extracellular to periplasm, no gene assigned.
- Gemcitabine + H2O + H+ -> 2,2-Difluorodeoxyuridine + Ammonium in the periplasm. Cytidine Deaminase (Gemcitabine), periplasmatic, no gene assigned.
- 2,2-Difluorodeoxyuridine [extracellular space] <-> 2,2-Difluorodeoxyuridine [periplasm]. 2,2-Difluorodeoxyuridine diffusion extracellular to periplasm, no gene assigned.
- glycochenodeoxycholate [extracellular space] <-> glycochenodeoxycholate [periplasm]. glycochenodeoxycholate diffusion extracellular to periplasm, no gene assigned.
- Deoxyguanosine [extracellular space] <-> Deoxyguanosine [periplasm]. Deoxyguanosine diffusion extracellular to periplasm, no gene assigned.
- Deoxyguanosine [periplasm] + H+ [periplasm] -> Deoxyguanosine [cytosol] + H+ [cytosol]. deoxyguanosine transport in via proton symport, periplasmatic, no gene assigned.
- 2,3-dihydroxicinnamic acid [extracellular space] <-> 2,3-dihydroxicinnamic acid [periplasm]. 2,3-dihydroxicinnamic acid diffusion extracellular to periplasm, no gene assigned.
- 2,3-dihydroxicinnamic acid [periplasm] + H+ [periplasm] <-> 2,3-dihydroxicinnamic acid [cytosol] + H+ [cytosol]. 2,3-dihydroxicinnamic acid transport in via proton symport reversible, periplasmatic, no gene assigned.
- 3-(2,3-Dihydroxyphenyl)propanoate [extracellular space] <-> 3-(2,3-Dihydroxyphenyl)propanoate [periplasm]. 3-(2,3-Dihydroxyphenyl)propanoate diffusion extracellular to periplasm, no gene assigned.
- 3-(2,3-Dihydroxyphenyl)propanoate [periplasm] + H+ [periplasm] <-> 3-(2,3-Dihydroxyphenyl)propanoate [cytosol] + H+ [cytosol]. 3-(2,3-Dihydroxyphenyl)propanoate transport in via proton symport reversible, periplasmatic, no gene assigned.
- Digoxin 16-Glucuronide [extracellular space] <-> Digoxin 16-Glucuronide [periplasm]. Digoxin 16-Glucuronide diffusion extracellular to periplasm, no gene assigned.
- Digoxin 16-Glucuronide [periplasm] + H+ [periplasm] -> Digoxin 16-Glucuronide [cytosol] + H+ [cytosol]. Glucuronate transport in via proton symport Digoxin 16-Glucuronide, periplasmatic, no gene assigned.
- Digoxin [cytosol] -> Digoxin [periplasm]. beta-glucuronidase reaction product export Digoxin, periplasmatic, no gene assigned.
- Digoxin [extracellular space] <-> Digoxin [periplasm]. Digoxin diffusion extracellular to periplasm, no gene assigned.
- Deoxyinosine [extracellular space] <-> Deoxyinosine [periplasm]. Deoxyinosine diffusion extracellular to periplasm, no gene assigned.
- Deoxyinosine [periplasm] + H+ [periplasm] -> Deoxyinosine [cytosol] + H+ [cytosol]. deoxyinosine transport in via proton symport, periplasmatic, no gene assigned.
- Deleobuvir Glucuronide [extracellular space] <-> Deleobuvir Glucuronide [periplasm]. Deleobuvir Glucuronide diffusion extracellular to periplasm, no gene assigned.
- Deleobuvir Glucuronide [periplasm] + H+ [periplasm] -> Deleobuvir Glucuronide [cytosol] + H+ [cytosol]. Glucuronate transport in via proton symport Deleobuvir Glucuronide, periplasmatic, no gene assigned.
- Deleobuvir [cytosol] -> Deleobuvir [periplasm]. beta-glucuronidase reaction product export Deleobuvir, periplasmatic, no gene assigned.
- Deleobuvir [extracellular space] <-> Deleobuvir [periplasm]. Deleobuvir diffusion extracellular to periplasm, no gene assigned.
- Dimethylamine [extracellular space] <-> Dimethylamine [periplasm]. Dimethylamine diffusion extracellular to periplasm, no gene assigned.
- Dimethylamine [periplasm] + H+ [periplasm] <-> Dimethylamine [cytosol] + H+ [cytosol]. Dimethylamine transport via proton symport, reversible, periplasmatic, no gene assigned.
- Dimethyl sulfoxide [extracellular space] <-> Dimethyl sulfoxide [periplasm]. Dimethyl sulfoxide diffusion extracellular to periplasm, no gene assigned.
- Dimethyl sulfide [extracellular space] <-> Dimethyl sulfide [periplasm]. Dimethyl sulfide diffusion extracellular to periplasm, no gene assigned.
- 5-O-Desmethyl Donepezil [cytosol] -> 5-O-Desmethyl Donepezil [periplasm]. beta-glucuronidase reaction product export 5-O-Desmethyl Donepezil, periplasmatic, no gene assigned.
- 5-O-Desmethyl Donepezil [extracellular space] <-> 5-O-Desmethyl Donepezil [periplasm]. 5-O-Desmethyl Donepezil diffusion extracellular to periplasm, no gene assigned.
- 6-O-Desmethyldonepezil [cytosol] -> 6-O-Desmethyldonepezil [periplasm]. beta-glucuronidase reaction product export 6-O-Desmethyldonepezil, periplasmatic, no gene assigned.
- 6-O-Desmethyldonepezil [extracellular space] <-> 6-O-Desmethyldonepezil [periplasm]. 6-O-Desmethyldonepezil diffusion extracellular to periplasm, no gene assigned.
- Donepezil Metabolite M11 [extracellular space] <-> Donepezil Metabolite M11 [periplasm]. Donepezil Metabolite M11 diffusion extracellular to periplasm, no gene assigned.
- Donepezil Metabolite M11 [periplasm] + H+ [periplasm] -> Donepezil Metabolite M11 [cytosol] + H+ [cytosol]. Glucuronate transport in via proton symport Donepezil Metabolite M11, periplasmatic, no gene assigned.
- Donepezil Metabolite M12 [extracellular space] <-> Donepezil Metabolite M12 [periplasm]. Donepezil Metabolite M12 diffusion extracellular to periplasm, no gene assigned.
- Donepezil Metabolite M12 [periplasm] + H+ [periplasm] -> Donepezil Metabolite M12 [cytosol] + H+ [cytosol]. Glucuronate transport in via proton symport Donepezil Metabolite M12, periplasmatic, no gene assigned.
- Donepezil Metabolite M13 [extracellular space] <-> Donepezil Metabolite M13 [periplasm]. Donepezil Metabolite M13 diffusion extracellular to periplasm, no gene assigned.
- Donepezil Metabolite M13 [periplasm] + H+ [periplasm] -> Donepezil Metabolite M13 [cytosol] + H+ [cytosol]. Glucuronate transport in via proton symport Donepezil Metabolite M13, periplasmatic, no gene assigned.
- Donepezil Metabolite M14 [extracellular space] <-> Donepezil Metabolite M14 [periplasm]. Donepezil Metabolite M14 diffusion extracellular to periplasm, no gene assigned.
- Donepezil Metabolite M14 [periplasm] + H+ [periplasm] -> Donepezil Metabolite M14 [cytosol] + H+ [cytosol]. Glucuronate transport in via proton symport Donepezil Metabolite M14, periplasmatic, no gene assigned.
- Donepezil Metabolite M9 [cytosol] -> Donepezil Metabolite M9 [periplasm]. beta-glucuronidase reaction product export Donepezil Metabolite M9, periplasmatic, no gene assigned.
- Donepezil Metabolite M9 [extracellular space] <-> Donepezil Metabolite M9 [periplasm]. Donepezil Metabolite M9 diffusion extracellular to periplasm, no gene assigned.
- Etravarine Dihydroxylated Glucuronide [extracellular space] <-> Etravarine Dihydroxylated Glucuronide [periplasm]. Etravarine Dihydroxylated Glucuronide diffusion extracellular to periplasm, no gene assigned.
- Etravarine Dihydroxylated Glucuronide [periplasm] + H+ [periplasm] -> Etravarine Dihydroxylated Glucuronide [cytosol] + H+ [cytosol]. Glucuronate transport in via proton symport Etravarine Dihydroxylated Glucuronide, periplasmatic, no gene assigned.
- Etravarine Dihydroxylated (M4, M5, M6) [cytosol] -> Etravarine Dihydroxylated (M4, M5, M6) [periplasm]. beta-glucuronidase reaction product export Etravarine Dihydroxylated (M4  M5  M6), periplasmatic, no gene assigned.
- Etravarine Dihydroxylated (M4, M5, M6) [extracellular space] <-> Etravarine Dihydroxylated (M4, M5, M6) [periplasm]. Etravarine Dihydroxylated (M4, M5, M6) diffusion extracellular to periplasm, no gene assigned.
- Dihydroxyvoriconazole Glucuronide [extracellular space] <-> Dihydroxyvoriconazole Glucuronide [periplasm]. Dihydroxyvoriconazole Glucuronide diffusion extracellular to periplasm, no gene assigned.
- Dihydroxyvoriconazole Glucuronide [periplasm] + H+ [periplasm] -> Dihydroxyvoriconazole Glucuronide [cytosol] + H+ [cytosol]. Glucuronate transport in via proton symport Dihydroxyvoriconazole Glucuronide, periplasmatic, no gene assigned.
- Dihydroxyvoriconazole [cytosol] -> Dihydroxyvoriconazole [periplasm]. beta-glucuronidase reaction product export Dihydroxyvoriconazole, periplasmatic, no gene assigned.
- Dihydroxyvoriconazole [extracellular space] <-> Dihydroxyvoriconazole [periplasm]. Dihydroxyvoriconazole diffusion extracellular to periplasm, no gene assigned.
- 2-deoxy-D-ribose [extracellular space] <-> 2-deoxy-D-ribose [periplasm]. 2-deoxy-D-ribose diffusion extracellular to periplasm, no gene assigned.
- ATP [cytosol] + 2-deoxy-D-ribose [periplasm] + H2O [cytosol] -> ADP [cytosol] + 2-deoxy-D-ribose [cytosol] + H+ [cytosol] + phosphate [cytosol]. Deoxyribose transport via ABC system, periplasmatic, no gene assigned.
- Deoxyuridine [extracellular space] <-> Deoxyuridine [periplasm]. Deoxyuridine diffusion extracellular to periplasm, no gene assigned.
- Deoxyuridine [periplasm] + H+ [periplasm] -> Deoxyuridine [cytosol] + H+ [cytosol]. deoxyuridine transport in via proton symport, periplasmatic, no gene assigned.
- Dextrorphan O-Glucuronide [extracellular space] <-> Dextrorphan O-Glucuronide [periplasm]. Dextrorphan O-Glucuronide diffusion extracellular to periplasm, no gene assigned.
- Dextrorphan O-Glucuronide [periplasm] + H+ [periplasm] -> Dextrorphan O-Glucuronide [cytosol] + H+ [cytosol]. Glucuronate transport in via proton symport Dextrorphan O-Glucuronide, periplasmatic, no gene assigned.
- Dextrorphan [cytosol] -> Dextrorphan [periplasm]. beta-glucuronidase reaction product export Dextrorphan, periplasmatic, no gene assigned.
- Dextrorphan [extracellular space] <-> Dextrorphan [periplasm]. Dextrorphan diffusion extracellular to periplasm, no gene assigned.
- Efavirenz Glucuronide [extracellular space] <-> Efavirenz Glucuronide [periplasm]. Efavirenz Glucuronide diffusion extracellular to periplasm, no gene assigned.
- Efavirenz Glucuronide [periplasm] + H+ [periplasm] -> Efavirenz Glucuronide [cytosol] + H+ [cytosol]. Glucuronate transport in via proton symport Efavirenz Glucuronide, periplasmatic, no gene assigned.
- Efavirenz [cytosol] -> Efavirenz [periplasm]. beta-glucuronidase reaction product export Efavirenz, periplasmatic, no gene assigned.
- Efavirenz [extracellular space] <-> Efavirenz [periplasm]. Efavirenz diffusion extracellular to periplasm, no gene assigned.
- Eltrombopag Glucuronide (M2) [extracellular space] <-> Eltrombopag Glucuronide (M2) [periplasm]. Eltrombopag Glucuronide (M2) diffusion extracellular to periplasm, no gene assigned.
- Eltrombopag Glucuronide (M2) [periplasm] + H+ [periplasm] -> Eltrombopag Glucuronide (M2) [cytosol] + H+ [cytosol]. Glucuronate transport in via proton symport Eltrombopag Glucuronide (M2), periplasmatic, no gene assigned.
- Eltrombopag M3 (Glucuronide Conjugate) [extracellular space] <-> Eltrombopag M3 (Glucuronide Conjugate) [periplasm]. Eltrombopag M3 (Glucuronide Conjugate) diffusion extracellular to periplasm, no gene assigned.
- Eltrombopag M3 (Glucuronide Conjugate) [periplasm] + H+ [periplasm] -> Eltrombopag M3 (Glucuronide Conjugate) [cytosol] + H+ [cytosol]. Glucuronate transport in via proton symport Eltrombopag M3 (Glucuronide Conjugate), periplasmatic, no gene assigned.
- Eltrombopag M4 (Glucuronide Conjugate) [extracellular space] <-> Eltrombopag M4 (Glucuronide Conjugate) [periplasm]. Eltrombopag M4 (Glucuronide Conjugate) diffusion extracellular to periplasm, no gene assigned.
- Eltrombopag M4 (Glucuronide Conjugate) [periplasm] + H+ [periplasm] -> Eltrombopag M4 (Glucuronide Conjugate) [cytosol] + H+ [cytosol]. Glucuronate transport in via proton symport Eltrombopag M4 (Glucuronide Conjugate), periplasmatic, no gene assigned.
- Eltrombopag [cytosol] -> Eltrombopag [periplasm]. beta-glucuronidase reaction product export Eltrombopag, periplasmatic, no gene assigned.
- Eltrombopag [extracellular space] <-> Eltrombopag [periplasm]. Eltrombopag diffusion extracellular to periplasm, no gene assigned.
- 17beta-estradiol 3-glucosiduronic acid [extracellular space] <-> 17beta-estradiol 3-glucosiduronic acid [periplasm]. 17beta-estradiol 3-glucosiduronic acid diffusion extracellular to periplasm, no gene assigned.
- 17beta-estradiol 3-glucosiduronic acid [periplasm] + H+ [periplasm] -> 17beta-estradiol 3-glucosiduronic acid [cytosol] + H+ [cytosol]. Glucuronate transport in via proton symport estradiol-17-glucuronide, periplasmatic, no gene assigned.
- Estradiol c [cytosol] -> Estradiol c [periplasm]. beta-glucuronidase reaction product export estradiol, periplasmatic, no gene assigned.
- Estradiol c [extracellular space] <-> Estradiol c [periplasm]. estradiol diffusion extracellular to periplasm, no gene assigned.
- 16-Glucuronide-estriol [extracellular space] <-> 16-Glucuronide-estriol [periplasm]. 16-Glucuronide-estriol diffusion extracellular to periplasm, no gene assigned.
- 16-Glucuronide-estriol [periplasm] + H+ [periplasm] -> 16-Glucuronide-estriol [cytosol] + H+ [cytosol]. Glucuronate transport in via proton symport estriol-16-glucuronide, periplasmatic, no gene assigned.
- Estriol c [cytosol] -> Estriol c [periplasm]. beta-glucuronidase reaction product export estriol, periplasmatic, no gene assigned.
- Estriol c [extracellular space] <-> Estriol c [periplasm]. estriol diffusion extracellular to periplasm, no gene assigned.
- estrone 3-glucosiduronic acid [extracellular space] <-> estrone 3-glucosiduronic acid [periplasm]. estrone 3-glucosiduronic acid diffusion extracellular to periplasm, no gene assigned.
- estrone 3-glucosiduronic acid [periplasm] + H+ [periplasm] -> estrone 3-glucosiduronic acid [cytosol] + H+ [cytosol]. Glucuronate transport in via proton symport Estrone-3-glucuronide, periplasmatic, no gene assigned.
- Estrone cytosol [extracellular space] <-> Estrone cytosol [periplasm]. estrone diffusion extracellular to periplasm, no gene assigned.
- Estrone cytosol [cytosol] -> Estrone cytosol [periplasm]. beta-glucuronidase reaction product export estrone, periplasmatic, no gene assigned.
- Ethanolamine [extracellular space] <-> Ethanolamine [periplasm]. etha[c] diffusion extracellular to periplasm, no gene assigned.
- Ethanolamine [periplasm] + H+ [periplasm] -> Ethanolamine [cytosol] + H+ [cytosol]. Ethanolamine transport in via proton symport, periplasmatic, no gene assigned.
- ethanesulfonate [extracellular space] <-> ethanesulfonate [periplasm]. ethanesulfonate diffusion extracellular to periplasm, no gene assigned.
- ATP [cytosol] + ethanesulfonate [periplasm] + H2O [cytosol] -> ADP [cytosol] + ethanesulfonate [cytosol] + H+ [cytosol] + phosphate [cytosol]. ethanesulfonate transport via ABC system, periplasmatic, no gene assigned.
- Ethanol [extracellular space] <-> Ethanol [periplasm]. ethanol diffusion extracellular to periplasm, no gene assigned.
- Ethanol [periplasm] + H+ [periplasm] <-> Ethanol [cytosol] + H+ [cytosol]. ethanol reversible transport via proton symport, periplasmatic, no gene assigned.
- Ezetimibe Glucuronide [extracellular space] <-> Ezetimibe Glucuronide [periplasm]. Ezetimibe Glucuronide diffusion extracellular to periplasm, no gene assigned.
- Ezetimibe Glucuronide [periplasm] + H+ [periplasm] -> Ezetimibe Glucuronide [cytosol] + H+ [cytosol]. Glucuronate transport in via proton symport Ezetimibe Glucuronide, periplasmatic, no gene assigned.
- Ezetimibe [cytosol] -> Ezetimibe [periplasm]. beta-glucuronidase reaction product export Ezetimibe, periplasmatic, no gene assigned.
- Ezetimibe [extracellular space] <-> Ezetimibe [periplasm]. Ezetimibe diffusion extracellular to periplasm, no gene assigned.
- formaldehyde [extracellular space] <-> formaldehyde [periplasm]. formaldehyde diffusion extracellular to periplasm, no gene assigned.
- formaldehyde [periplasm] <-> formaldehyde [cytosol]. Free Diffusion, periplasmatic, no gene assigned.
- 5-Fluorocytosine [extracellular space] <-> 5-Fluorocytosine [periplasm]. 5-Fluorocytosine diffusion extracellular to periplasm, no gene assigned.
- 5-Fluorocytosine [periplasm] <-> 5-Fluorocytosine [cytosol]. 5-fluorocytosine transport via Faciliated Diffusion, periplasmatic, no gene assigned.
- Fe2+ [extracellular space] <-> Fe2+ [periplasm]. Fe2+ diffusion extracellular to periplasm, no gene assigned.
- ATP [cytosol] + Fe2+ [periplasm] + H2O [cytosol] -> ADP [cytosol] + Fe2+ [cytosol] + H+ [cytosol] + phosphate [cytosol]. iron (II) transport via ABC system, periplasmatic, no gene assigned.
- Fe3+ [extracellular space] <-> Fe3+ [periplasm]. Fe3+ diffusion extracellular to periplasm, no gene assigned.
- ATP [cytosol] + Fe3+ [periplasm] + H2O [cytosol] -> ADP [cytosol] + Fe3+ [cytosol] + H+ [cytosol] + phosphate [cytosol]. iron (III) transport via ABC system, periplasmatic (EC 3.6.3.30), no gene assigned.
- Fe3+ [periplasm] -> Fe3+ [cytosol]. iron III transport, periplasmatic, no gene assigned.
- Ferrichrome [extracellular space] <-> Ferrichrome [periplasm]. Ferrichrome diffusion extracellular to periplasm, no gene assigned.
- ATP [cytosol] + Ferrichrome [periplasm] + H2O [cytosol] -> ADP [cytosol] + Ferrichrome [cytosol] + H+ [cytosol] + phosphate [cytosol]. Ferrichrome transport via ABC module, periplasmatic (EC 3.6.3.34), no gene assigned.
- Folate [cytosol] -> Folate [periplasm]. Folate secretion, periplasmatic, no gene assigned.
- Folate [extracellular space] <-> Folate [periplasm]. Folate diffusion extracellular to periplasm, no gene assigned.
- Formate [extracellular space] <-> Formate [periplasm]. Formate diffusion extracellular to periplasm, no gene assigned.
- Formate [periplasm] + H+ [periplasm] <-> Formate [cytosol] + H+ [cytosol]. formate transport in via proton symport, periplasmatic, no gene assigned.
- D-Fructuronate [extracellular space] <-> D-Fructuronate [periplasm]. D-Fructuronate diffusion extracellular to periplasm, no gene assigned.
- D-Fructuronate [periplasm] + H+ [periplasm] <-> D-Fructuronate [cytosol] + H+ [cytosol]. D-fructuronate transport via proton symport, reversible, periplasmatic, no gene assigned.
- D-Fructose [extracellular space] <-> D-Fructose [periplasm]. D-Fructose diffusion extracellular to periplasm, no gene assigned.
- D-Fructose [periplasm] + Phosphoenolpyruvate [cytosol] -> D-Fructose 1-phosphate [cytosol] + Pyruvate [cytosol]. D-fructose transport via PEP:Pyr PTS, periplasmatic, no gene assigned.
- L-Fucose 1-phosphate [extracellular space] <-> L-Fucose 1-phosphate [periplasm]. L-Fucose 1-phosphate diffusion extracellular to periplasm, no gene assigned.
- L-Fucose 1-phosphate [periplasm] + 2 phosphate [cytosol] <-> L-Fucose 1-phosphate [cytosol] + 2 phosphate [periplasm]. Fucose 1-phosphate transport via phosphate antiport, periplasmatic, no gene assigned.
- Fumarate [extracellular space] <-> Fumarate [periplasm]. Fumarate diffusion extracellular to periplasm, no gene assigned.
- Fumarate [periplasm] + 2 H+ [periplasm] -> Fumarate [cytosol] + 2 H+ [cytosol]. Fumarate transport via proton symport (2 H), periplasmatic, no gene assigned.
- Fumarate [cytosol] <-> Fumarate [periplasm]. Fumarate transport via diffusion, periplasmatic, no gene assigned.
- Fumarate [periplasm] + H+ [periplasm] -> Fumarate [cytosol] + H+ [cytosol]. fumarate irreversible transport via symport, periplasmatic, no gene assigned.
- fluvstatin-glucuronide [extracellular space] <-> fluvstatin-glucuronide [periplasm]. fluvstatin-glucuronide diffusion extracellular to periplasm, no gene assigned.
- fluvstatin-glucuronide [periplasm] + H+ [periplasm] -> fluvstatin-glucuronide [cytosol] + H+ [cytosol]. Glucuronate transport in via proton symport fluvstatin-glucuronide, periplasmatic, no gene assigned.
- des-isopropyl-dihydro-fluvastatin-tetranor-glucuronide [extracellular space] <-> des-isopropyl-dihydro-fluvastatin-tetranor-glucuronide [periplasm]. des-isopropyl-dihydro-fluvastatin-tetranor-glucuronide diffusion extracellular to periplasm, no gene assigned.
- des-isopropyl-dihydro-fluvastatin-tetranor-glucuronide [periplasm] + H+ [periplasm] -> des-isopropyl-dihydro-fluvastatin-tetranor-glucuronide [cytosol] + H+ [cytosol]. Glucuronate transport in via proton symport des-isopropyl-dihydro-fluvastatin-tetranor-glucuronide, periplasmatic, no gene assigned.
- des-isopropyl-dihydro-fluvastatin-tetranor [cytosol] -> des-isopropyl-dihydro-fluvastatin-tetranor [periplasm]. beta-glucuronidase reaction product export des-isopropyl-dihydro-fluvastatin-tetranor, periplasmatic, no gene assigned.
- des-isopropyl-dihydro-fluvastatin-tetranor [extracellular space] <-> des-isopropyl-dihydro-fluvastatin-tetranor [periplasm]. des-isopropyl-dihydro-fluvastatin-tetranor diffusion extracellular to periplasm, no gene assigned.
- fluvastatin [cytosol] -> fluvastatin [periplasm]. beta-glucuronidase reaction product export fluvastatin, periplasmatic, no gene assigned.
- fluvastatin [extracellular space] <-> fluvastatin [periplasm]. fluvastatin diffusion extracellular to periplasm, no gene assigned.
- D-Glucose 6-phosphate [extracellular space] <-> D-Glucose 6-phosphate [periplasm]. D-Glucose 6-phosphate diffusion extracellular to periplasm, no gene assigned.
- D-Glucose 6-phosphate [periplasm] + 2 phosphate [cytosol] -> D-Glucose 6-phosphate [cytosol] + 2 phosphate [periplasm]. Glucose-6-phosphate transport via phosphate antiport, periplasmatic, no gene assigned.
- D-Galactonate [extracellular space] <-> D-Galactonate [periplasm]. D-Galactonate diffusion extracellular to periplasm, no gene assigned.
- D-Galactonate [periplasm] + H+ [periplasm] <-> D-Galactonate [cytosol] + H+ [cytosol]. D-galactonate transport via proton symport, reversible, periplasmatic, no gene assigned.
- D-Galactarate [extracellular space] <-> D-Galactarate [periplasm]. D-Galactarate diffusion extracellular to periplasm, no gene assigned.
- D-Galactarate [periplasm] + H+ [periplasm] <-> D-Galactarate [cytosol] + H+ [cytosol]. galactarate transport in via proton symport, periplasmatic, no gene assigned.
- galactitol [extracellular space] <-> galactitol [periplasm]. galactitol diffusion extracellular to periplasm, no gene assigned.
- galactitol [periplasm] + Phosphoenolpyruvate [cytosol] -> Galactitol 1-phosphate [cytosol] + Pyruvate [cytosol]. Galactitol transport via PEP:Pyr PTS, periplasmatic, no gene assigned.
- D-Galacturonate [cytosol] + H+ [cytosol] <-> D-Galacturonate [periplasm] + H+ [periplasm]. galacturonate transport in via proton symport, periplasmatic, no gene assigned.
- D-Galacturonate [extracellular space] <-> D-Galacturonate [periplasm]. D-Galacturonate diffusion extracellular to periplasm, no gene assigned.
- D-Galactose [extracellular space] <-> D-Galactose [periplasm]. D-Galactose diffusion extracellular to periplasm, no gene assigned.
- ATP [cytosol] + D-Galactose [periplasm] + H2O [cytosol] -> ADP [cytosol] + D-Galactose [cytosol] + H+ [cytosol] + phosphate [cytosol]. D-galactose transport via ABC system, periplasmatic (EC 3.6.3.17), no gene assigned.
- D-Galactose [periplasm] <-> D-Galactose [cytosol]. Galactose Transport (Uniport), periplasmatic, no gene assigned.
- D-Galactose [periplasm] + 2 H+ [periplasm] -> D-Galactose [cytosol] + 2 H+ [cytosol]. D-Galactose Transport via Proton Symport, periplasmatic, no gene assigned.
- D-Glucosamine [extracellular space] <-> D-Glucosamine [periplasm]. D-Glucosamine diffusion extracellular to periplasm, no gene assigned.
- D-Glucosamine [periplasm] + Phosphoenolpyruvate [cytosol] -> D-Glucosamine 6-phosphate [cytosol] + Pyruvate [cytosol]. D-glucosamine transport via PEP:Pyr PTS, periplasmatic, no gene assigned.
- gamma-butyrobetaine [cytosol] -> gamma-butyrobetaine [periplasm]. gamma-butyrobetaine transport, periplasmatic, no gene assigned.
- glycocholate [extracellular space] <-> glycocholate [periplasm]. Glycocholate diffusion extracellular to periplasm, no gene assigned.
- glucuronide-conjugate of 3-methoxy-acetaminophen [extracellular space] <-> glucuronide-conjugate of 3-methoxy-acetaminophen [periplasm]. glucuronide-conjugate of 3-methoxy-acetaminophen diffusion extracellular to periplasm, no gene assigned.
- glucuronide-conjugate of 3-methoxy-acetaminophen [periplasm] + H+ [periplasm] -> glucuronide-conjugate of 3-methoxy-acetaminophen [cytosol] + H+ [cytosol]. Glucuronate transport in via proton symport glucuronide-conjugate of 3-methoxy-acetaminophen, periplasmatic, no gene assigned.
- D-gluconate [extracellular space] <-> D-gluconate [periplasm]. D-gluconate diffusion extracellular to periplasm, no gene assigned.
- D-gluconate [periplasm] + H+ [periplasm] <-> D-gluconate [cytosol] + H+ [cytosol]. D-gluconate transport via proton symport, reversible, periplasmatic, no gene assigned.
- D-glucarate(2-) [extracellular space] <-> D-glucarate(2-) [periplasm]. D-glucarate(2-) diffusion extracellular to periplasm, no gene assigned.
- D-glucarate(2-) [periplasm] + H+ [periplasm] <-> D-glucarate(2-) [cytosol] + H+ [cytosol]. glucarate transport in via proton symport, periplasmatic, no gene assigned.
- D-glucuronate [extracellular space] <-> D-glucuronate [periplasm]. D-glucuronate diffusion extracellular to periplasm, no gene assigned.
- D-glucuronate [periplasm] + H+ [periplasm] <-> D-glucuronate [cytosol] + H+ [cytosol]. glucuronate transport in via proton symport, periplasmatic, no gene assigned.
- D-glucose [extracellular space] <-> D-glucose [periplasm]. D-glucose diffusion extracellular to periplasm, no gene assigned.
- ATP [cytosol] + D-glucose [periplasm] + H2O [cytosol] -> ADP [cytosol] + D-glucose [cytosol] + H+ [cytosol] + phosphate [cytosol]. D-glucose transport via ABC system, periplasmatic (EC 3.6.3.17), no gene assigned.
- D-glucose [periplasm] + Phosphoenolpyruvate [cytosol] -> D-Glucose 6-phosphate [cytosol] + Pyruvate [cytosol]. D-glucose transport via PEP:Pyr PTS, periplasmatic, no gene assigned.
- L-glutamine [extracellular space] <-> L-glutamine [periplasm]. L-glutamine diffusion extracellular to periplasm, no gene assigned.
- ATP [cytosol] + L-glutamine [periplasm] + H2O [cytosol] -> ADP [cytosol] + L-glutamine [cytosol] + H+ [cytosol] + phosphate [cytosol]. L-glutamine transport via ABC system, periplasmatic (EC 3.6.3.21), no gene assigned.
- L-glutamine [periplasm] + H+ [periplasm] <-> L-glutamine [cytosol] + H+ [cytosol]. L-glutamine reversible transport via proton symport, periplasmatic, no gene assigned.
- Galantamine Glucuronide [extracellular space] <-> Galantamine Glucuronide [periplasm]. Galantamine Glucuronide diffusion extracellular to periplasm, no gene assigned.
- Galantamine Glucuronide [periplasm] + H+ [periplasm] -> Galantamine Glucuronide [cytosol] + H+ [cytosol]. Glucuronate transport in via proton symport Galantamine Glucuronide, periplasmatic, no gene assigned.
- Galantamine [cytosol] -> Galantamine [periplasm]. beta-glucuronidase reaction product export Galantamine, periplasmatic, no gene assigned.
- Galantamine [extracellular space] <-> Galantamine [periplasm]. Galantamine diffusion extracellular to periplasm, no gene assigned.
- L-glutamate [extracellular space] <-> L-glutamate [periplasm]. L-glutamate diffusion extracellular to periplasm, no gene assigned.
- ATP [cytosol] + L-glutamate [periplasm] + H2O [cytosol] -> ADP [cytosol] + L-glutamate [cytosol] + H+ [cytosol] + phosphate [cytosol]. L-glutamate transport via ABC system, periplasmatic (EC 3.6.3.21), no gene assigned.
- L-glutamate [periplasm] + H+ [periplasm] -> L-glutamate [cytosol] + H+ [cytosol]. L-glutamate transport in via proton symport, periplasmatic, no gene assigned.
- L-glutamate [periplasm] + Sodium [periplasm] -> L-glutamate [cytosol] + Sodium [cytosol]. Major Facilitator (Mfs) Tcdb:2.A.18.6.3, periplasmatic, no gene assigned.
- Glycyl-L-asparagine [extracellular space] <-> Glycyl-L-asparagine [periplasm]. Glycyl-L-asparagine diffusion extracellular to periplasm, no gene assigned.
- ATP [cytosol] + Glycyl-L-asparagine [periplasm] + H2O [cytosol] -> ADP [cytosol] + Glycyl-L-asparagine [cytosol] + H+ [cytosol] + phosphate [cytosol]. Glycyl-L-asparagine transport via ABC system, periplasmatic, no gene assigned.
- Glycyl-L-aspartate [extracellular space] <-> Glycyl-L-aspartate [periplasm]. Glycyl-L-aspartate diffusion extracellular to periplasm, no gene assigned.
- ATP [cytosol] + Glycyl-L-aspartate [periplasm] + H2O [cytosol] -> ADP [cytosol] + Glycyl-L-aspartate [cytosol] + H+ [cytosol] + phosphate [cytosol]. Glycyl-L-aspartate transport via ABC system, periplasmatic, no gene assigned.